# De Novo Triacylglycerol Biosynthesis TG(16:1(9Z)/22:1(13Z)/22:4(7Z,10Z,13Z,16Z)) (SMP0074513, PW075529)

Organism: Bos taurus
Category: Metabolic

## Reactions
1. NADH + Dihydroxyacetone phosphate + Hydrogen Ion => NAD + Glycerol 3-phosphate; catalysed by Glycerol-3-phosphate dehydrogenase [NAD(+)], cytoplasmic (GPD1)
2. Palmitoleyl-CoA + Glycerol 3-phosphate => Coenzyme A + LPA(16:1(9Z)/0:0); catalysed by Dihydroxyacetone phosphate acyltransferase (GNPAT)
3. Transport: LPA(16:1(9Z)/0:0) [Mitochondrial Outer Membrane] => LPA(16:1(9Z)/0:0) [Endoplasmic Reticulum Membrane]
4. LPA(16:1(9Z)/0:0) + Erucoyl-CoA => Coenzyme A + PA(16:1(9Z)/22:1(13Z)); catalysed by 1-acyl-sn-glycerol-3-phosphate acyltransferase alpha (AGPAT1)
5. Water + PA(16:1(9Z)/22:1(13Z)) => DG(16:1(9Z)/22:1(13Z)/0:0) + Phosphate; catalysed by Lipin 1 (LPIN1)
6. DG(16:1(9Z)/22:1(13Z)/0:0) + Adrenoyl-CoA => Coenzyme A + TG(16:1(9Z)/22:1(13Z)/22:4(7Z,10Z,13Z,16Z)); catalysed by Diacylglycerol O-acyltransferase 1 (DGAT1)

## Linked pathways
Glycolysis via Dihydroxyacetone phosphate

## Proteins
Glycerol-3-phosphate dehydrogenase [NAD(+)], cytoplasmic (GPD1, Q5EA88); Dihydroxyacetone phosphate acyltransferase (GNPAT, A4IF87); Lipin 1 (LPIN1, E1BPE8); Diacylglycerol O-acyltransferase 1 (DGAT1, Q8MK44); 1-acyl-sn-glycerol-3-phosphate acyltransferase alpha (AGPAT1, Q95JH2)

## Metabolites
Adrenoyl-CoA; Coenzyme A; DG(16:1(9Z)/22:1(13Z)/0:0); Dihydroxyacetone phosphate; Erucoyl-CoA; Glycerol 3-phosphate; Hydrogen Ion; LPA(16:1(9Z)/0:0); NAD; NADH; PA(16:1(9Z)/22:1(13Z)); Palmitoleyl-CoA; Phosphate; TG(16:1(9Z)/22:1(13Z)/22:4(7Z,10Z,13Z,16Z)); Water

## Description
A triglyceride (TG, triacylglycerol, TAG, or triacylglyceride) is an ester derived from glycerol and three fatty acids. Triglycerides are the main constituents of body fat in humans and other animals, as well as vegetable fat. They are also present in the blood to enable the bidirectional transference of adipose fat and blood glucose from the liver, and are a major component of human skin oils (Wikipedia). De novo biosynthesis of triglycerides is also known as the phosphatidic acid pathway, and it is mainly associated with the liver and adipose tissue. All membrane-localized enzymes are coloured dark green in the image. First, dihydroxyacetone phosphate (or glycerone phosphate) from glycolysis is used by the cytosolic enzyme glycerol-3-phosphate dehydrogenase [NAD(+)] to synthesize sn-glycerol 3-phosphate. Second, the mitochondrial outer membrane enzyme glycerol-3-phosphate acyltransferase esterifies an acyl-group to the sn-1 position of sn-glycerol 3-phosphate to form 1-acyl-sn-glycerol 3-phosphate (lysophosphatidic acid or LPA). The next three steps are localized to the endoplasmic reticulum membrane. The enzyme 1-acyl-sn-glycerol-3-phosphate acyltransferase converts LPA into phosphatidic acid (1,2-diacyl-sn-glycerol 3-phosphate) by esterifying an acyl-group to the sn-2 position of the glycerol backbone. Next, magnesium-dependent phosphatidate phosphatase catalyzes the conversion of phosphatidic acid into diacylglycerol. Last, the enzyme diacylglycerol O-acyltransferase synthesizes triacylglycerol from diacylglycerol and a fatty acyl-CoA.